AGORA2 Escherichia coli chi7122: Transport, periplasmatic (part 1 of 6)
Organism: Escherichia coli chi7122
1157 reactions.

- 1,5-Diaminopentane [extracellular space] <-> 1,5-Diaminopentane [periplasm]. 1,5-Diaminopentane diffusion extracellular to periplasm, no gene assigned.
- 1,5-Diaminopentane [cytosol] + H+ [periplasm] + L-lysine [periplasm] <-> 1,5-Diaminopentane [periplasm] + H+ [cytosol] + L-lysine [cytosol]. Lysine/Cadaverine antiporter, periplasmatic, no gene assigned.
- H+ [periplasm] + L-lysine [periplasm] <-> H+ [cytosol] + L-lysine [cytosol]. L-lysine reversible transport via proton symport, periplasmatic, no gene assigned.
- H+ [periplasm] + L-lysine [cytosol] -> H+ [cytosol] + L-lysine [periplasm]. L-lysine transport out via proton antiport (cytoplasm to extracellular), periplasmatic, no gene assigned.
- L-lysine [extracellular space] <-> L-lysine [periplasm]. L-lysine diffusion extracellular to periplasm, no gene assigned.
- 1,5-Diaminopentane [cytosol] -> 1,5-Diaminopentane [periplasm]. 1,5-Diaminopentane (cadaverine) export, periplasmatic, no gene assigned.
- 1-hydroxy S-ibuprofen-glucuronide [extracellular space] <-> 1-hydroxy S-ibuprofen-glucuronide [periplasm]. 1-hydroxy S-ibuprofen-glucuronide diffusion extracellular to periplasm, no gene assigned.
- 1-hydroxy S-ibuprofen-glucuronide [periplasm] + H+ [periplasm] -> 1-hydroxy S-ibuprofen-glucuronide [cytosol] + H+ [cytosol]. Glucuronate transport in via proton symport (in),1-hydroxy S-ibuprofen-glucuronide, periplasmatic, no gene assigned.
- 1-hydroxy S-ibuprofen [cytosol] -> 1-hydroxy S-ibuprofen [periplasm]. beta-glucuronidase reaction product export,1-hydroxy S-ibuprofen, periplasmatic, no gene assigned.
- 1-hydroxy S-ibuprofen [extracellular space] <-> 1-hydroxy S-ibuprofen [periplasm]. 1-hydroxy S-ibuprofen diffusion extracellular to periplasm, no gene assigned.
- 1-OH-midazolam-glucuronide [extracellular space] <-> 1-OH-midazolam-glucuronide [periplasm]. 1-OH-midazolam-glucuronide diffusion extracellular to periplasm, no gene assigned.
- 1-OH-midazolam-glucuronide [periplasm] + H+ [periplasm] -> 1-OH-midazolam-glucuronide [cytosol] + H+ [cytosol]. Glucuronate transport in via proton symport 1-OH-midazolam-glucuronide, periplasmatic, no gene assigned.
- 1-OH-midazolam [cytosol] -> 1-OH-midazolam [periplasm]. beta-glucuronidase reaction product export 1-OH-midazolam, periplasmatic, no gene assigned.
- 1-OH-midazolam [extracellular space] <-> 1-OH-midazolam [periplasm]. 1-OH-midazolam diffusion extracellular to periplasm, no gene assigned.
- 2-Dehydro-3-deoxy-D-gluconate [extracellular space] <-> 2-Dehydro-3-deoxy-D-gluconate [periplasm]. 2-Dehydro-3-deoxy-D-gluconate diffusion extracellular to periplasm, no gene assigned.
- 2-Dehydro-3-deoxy-D-gluconate [periplasm] + H+ [periplasm] <-> 2-Dehydro-3-deoxy-D-gluconate [cytosol] + H+ [cytosol]. 2-dehydro-3-deoxy-D-gluconate transport via proton symport, reversible, periplasmatic, no gene assigned.
- 2-Demethylmenaquinone 8 [extracellular space] <-> 2-Demethylmenaquinone 8 [periplasm]. 2-Demethylmenaquinone 8 diffusion extracellular to periplasm, no gene assigned.
- 2-Demethylmenaquinone 8 [periplasm] + ATP [cytosol] + H2O [cytosol] -> 2-Demethylmenaquinone 8 [cytosol] + ADP [cytosol] + H+ [cytosol] + phosphate [cytosol]. 2-Demethylmenaquinone 8 uptake via ABC transporter, periplasmatic, no gene assigned.
- 2-hydroxy-atorvastatin-acyl-glucuronide [extracellular space] <-> 2-hydroxy-atorvastatin-acyl-glucuronide [periplasm]. 2-hydroxy-atorvastatin-acyl-glucuronide diffusion extracellular to periplasm, no gene assigned.
- 2-hydroxy-atorvastatin-acyl-glucuronide [periplasm] + H+ [periplasm] -> 2-hydroxy-atorvastatin-acyl-glucuronide [cytosol] + H+ [cytosol]. Glucuronate transport in via proton symport 2-hydroxy-atorvastatin-acyl-glucuronide, periplasmatic, no gene assigned.
- 2-hydroxy-atorvastatin-acid / ortho-hydroxy-atorvastatin acid [cytosol] -> 2-hydroxy-atorvastatin-acid / ortho-hydroxy-atorvastatin acid [periplasm]. beta-glucuronidase reaction product export 2-hydroxy-atorvastatin-acid / ortho-hydroxy-atorvastatin acid, periplasmatic, no gene assigned.
- 2-hydroxy-atorvastatin-acid / ortho-hydroxy-atorvastatin acid [extracellular space] <-> 2-hydroxy-atorvastatin-acid / ortho-hydroxy-atorvastatin acid [periplasm]. 2-hydroxy-atorvastatin-acid / ortho-hydroxy-atorvastatin acid diffusion extracellular to periplasm, no gene assigned.
- 2-hydroxy-atorvastatin-lactone-glucuronide [extracellular space] <-> 2-hydroxy-atorvastatin-lactone-glucuronide [periplasm]. 2-hydroxy-atorvastatin-lactone-glucuronide diffusion extracellular to periplasm, no gene assigned.
- 2-hydroxy-atorvastatin-lactone-glucuronide [periplasm] + H+ [periplasm] -> 2-hydroxy-atorvastatin-lactone-glucuronide [cytosol] + H+ [cytosol]. Glucuronate transport in via proton symport 2-hydroxy-atorvastatin-lactone-glucuronide, periplasmatic, no gene assigned.
- 2-hydroxy-atorvastatin-lactone / ortho-hydroxy-atorvastatin lactone [cytosol] -> 2-hydroxy-atorvastatin-lactone / ortho-hydroxy-atorvastatin lactone [periplasm]. beta-glucuronidase reaction product export 2-hydroxy-atorvastatin-lactone / ortho-hydroxy-atorvastatin lactone, periplasmatic, no gene assigned.
- 2-hydroxy-atorvastatin-lactone / ortho-hydroxy-atorvastatin lactone [extracellular space] <-> 2-hydroxy-atorvastatin-lactone / ortho-hydroxy-atorvastatin lactone [periplasm]. 2-hydroxy-atorvastatin-lactone / ortho-hydroxy-atorvastatin lactone diffusion extracellular to periplasm, no gene assigned.
- 2-hydroxy S-ibuprofen-glucuronide [extracellular space] <-> 2-hydroxy S-ibuprofen-glucuronide [periplasm]. 2-hydroxy S-ibuprofen-glucuronide diffusion extracellular to periplasm, no gene assigned.
- 2-hydroxy S-ibuprofen-glucuronide [periplasm] + H+ [periplasm] -> 2-hydroxy S-ibuprofen-glucuronide [cytosol] + H+ [cytosol]. Glucuronate transport in via proton symport (in),2-hydroxy S-ibuprofen-glucuronide, periplasmatic, no gene assigned.
- 2-hydroxy-S-ibuprofen [cytosol] -> 2-hydroxy-S-ibuprofen [periplasm]. beta-glucuronidase reaction product export,2-hydroxy-S-ibuprofen, periplasmatic, no gene assigned.
- 2-hydroxy-S-ibuprofen [extracellular space] <-> 2-hydroxy-S-ibuprofen [periplasm]. 2-hydroxy-S-ibuprofen diffusion extracellular to periplasm, no gene assigned.
- 2-Hydroxyphenylacetate [extracellular space] <-> 2-Hydroxyphenylacetate [periplasm]. 2-Hydroxyphenylacetate diffusion extracellular to periplasm, no gene assigned.
- 2-Hydroxyphenylacetate [periplasm] + H+ [periplasm] <-> 2-Hydroxyphenylacetate [cytosol] + H+ [cytosol]. 2-Hydroxyphenylacetate transport in via proton symport reversible, periplasmatic, no gene assigned.
- 2-Oxobutanoate [extracellular space] <-> 2-Oxobutanoate [periplasm]. 2-Oxobutanoate diffusion extracellular to periplasm, no gene assigned.
- 2-Oxobutanoate [periplasm] + H+ [periplasm] <-> 2-Oxobutanoate [cytosol] + H+ [cytosol]. 2-Oxobutanoate transport via proton symport, reversible, periplasmatic, no gene assigned.
- 2-Hydroxy Carbamazepine Glucuronide [extracellular space] <-> 2-Hydroxy Carbamazepine Glucuronide [periplasm]. 2-Hydroxy Carbamazepine Glucuronide diffusion extracellular to periplasm, no gene assigned.
- 2-Hydroxy Carbamazepine Glucuronide [periplasm] + H+ [periplasm] -> 2-Hydroxy Carbamazepine Glucuronide [cytosol] + H+ [cytosol]. Glucuronate transport in via proton symport 2-Hydroxy Carbamazepine Glucuronide, periplasmatic, no gene assigned.
- 2-Hydroxycarbamazepine [cytosol] -> 2-Hydroxycarbamazepine [periplasm]. beta-glucuronidase reaction product export 2-Hydroxycarbamazepine, periplasmatic, no gene assigned.
- 2-Hydroxycarbamazepine [extracellular space] <-> 2-Hydroxycarbamazepine [periplasm]. 2-Hydroxycarbamazepine diffusion extracellular to periplasm, no gene assigned.
- 2-Hydroxymetronidazole Glucuronide [extracellular space] <-> 2-Hydroxymetronidazole Glucuronide [periplasm]. 2-Hydroxymetronidazole Glucuronide diffusion extracellular to periplasm, no gene assigned.
- 2-Hydroxymetronidazole Glucuronide [periplasm] + H+ [periplasm] -> 2-Hydroxymetronidazole Glucuronide [cytosol] + H+ [cytosol]. Glucuronate transport in via proton symport 2-Hydroxymetronidazole Glucuronide, periplasmatic, no gene assigned.
- 2-Hydroxymetronidazole [cytosol] -> 2-Hydroxymetronidazole [periplasm]. beta-glucuronidase reaction product export 2-Hydroxymetronidazole, periplasmatic, no gene assigned.
- 2-Hydroxymetronidazole [extracellular space] <-> 2-Hydroxymetronidazole [periplasm]. 2-Hydroxymetronidazole diffusion extracellular to periplasm, no gene assigned.
- (3,4-dihydroxyphenyl)acetate [extracellular space] <-> (3,4-dihydroxyphenyl)acetate [periplasm]. (3,4-dihydroxyphenyl)acetate diffusion extracellular to periplasm, no gene assigned.
- (3,4-dihydroxyphenyl)acetate [periplasm] + H+ [periplasm] <-> (3,4-dihydroxyphenyl)acetate [cytosol] + H+ [cytosol]. (3,4-dihydroxyphenyl)acetate transport in via proton symport reversible, periplasmatic, no gene assigned.
- 3-hydroxy S-ibuprofen-glucuronide [extracellular space] <-> 3-hydroxy S-ibuprofen-glucuronide [periplasm]. 3-hydroxy S-ibuprofen-glucuronide diffusion extracellular to periplasm, no gene assigned.
- 3-hydroxy S-ibuprofen-glucuronide [periplasm] + H+ [periplasm] -> 3-hydroxy S-ibuprofen-glucuronide [cytosol] + H+ [cytosol]. Glucuronate transport in via proton symport (in),3-hydroxy S-ibuprofen-glucuronide, periplasmatic, no gene assigned.
- 3-hydroxy S-ibuprofen [cytosol] -> 3-hydroxy S-ibuprofen [periplasm]. beta-glucuronidase reaction product export,3-hydroxy S-ibuprofen, periplasmatic, no gene assigned.
- 3-hydroxy S-ibuprofen [extracellular space] <-> 3-hydroxy S-ibuprofen [periplasm]. 3-hydroxy S-ibuprofen diffusion extracellular to periplasm, no gene assigned.
- 3-Hydroxyphenylacetate [extracellular space] <-> 3-Hydroxyphenylacetate [periplasm]. 3-Hydroxyphenylacetate diffusion extracellular to periplasm, no gene assigned.
- 3-Hydroxyphenylacetate [periplasm] + H+ [periplasm] <-> 3-Hydroxyphenylacetate [cytosol] + H+ [cytosol]. 3-Hydroxyphenylacetate transport in via proton symport reversible, periplasmatic, no gene assigned.
- 3-methoxy-acetaminophen [cytosol] -> 3-methoxy-acetaminophen [periplasm]. beta-glucuronidase reaction product export 3-methoxy-acetaminophen, periplasmatic, no gene assigned.
- 3-methoxy-acetaminophen [extracellular space] <-> 3-methoxy-acetaminophen [periplasm]. 3-methoxy-acetaminophen diffusion extracellular to periplasm, no gene assigned.
- 3-Hydroxy Carbamazepine Glucuronide [extracellular space] <-> 3-Hydroxy Carbamazepine Glucuronide [periplasm]. 3-Hydroxy Carbamazepine Glucuronide diffusion extracellular to periplasm, no gene assigned.
- 3-Hydroxy Carbamazepine Glucuronide [periplasm] + H+ [periplasm] -> 3-Hydroxy Carbamazepine Glucuronide [cytosol] + H+ [cytosol]. Glucuronate transport in via proton symport 3-Hydroxy Carbamazepine Glucuronide, periplasmatic, no gene assigned.
- 3-Hydroxycarbamazepine [cytosol] -> 3-Hydroxycarbamazepine [periplasm]. beta-glucuronidase reaction product export 3-Hydroxycarbamazepine, periplasmatic, no gene assigned.
- 3-Hydroxycarbamazepine [extracellular space] <-> 3-Hydroxycarbamazepine [periplasm]. 3-Hydroxycarbamazepine diffusion extracellular to periplasm, no gene assigned.
- 3-Hydroxydesloratadine Glucuronide [extracellular space] <-> 3-Hydroxydesloratadine Glucuronide [periplasm]. 3-Hydroxydesloratadine Glucuronide diffusion extracellular to periplasm, no gene assigned.
- 3-Hydroxydesloratadine Glucuronide [periplasm] + H+ [periplasm] -> 3-Hydroxydesloratadine Glucuronide [cytosol] + H+ [cytosol]. Glucuronate transport in via proton symport 3-Hydroxydesloratadine Glucuronide, periplasmatic, no gene assigned.
- 3-Hydroxydesloratadine [cytosol] -> 3-Hydroxydesloratadine [periplasm]. beta-glucuronidase reaction product export 3-Hydroxydesloratadine, periplasmatic, no gene assigned.
- 3-Hydroxydesloratadine [extracellular space] <-> 3-Hydroxydesloratadine [periplasm]. 3-Hydroxydesloratadine diffusion extracellular to periplasm, no gene assigned.
- 3-Hydroxy N-Desethylamiodarone Glucuronide (3-Hydroxy_MDEA_Glc) (M15) [extracellular space] <-> 3-Hydroxy N-Desethylamiodarone Glucuronide (3-Hydroxy_MDEA_Glc) (M15) [periplasm]. 3-Hydroxy N-Desethylamiodarone Glucuronide (3-Hydroxy_MDEA_Glc) (M15) diffusion extracellular to periplasm, no gene assigned.
- 3-Hydroxy N-Desethylamiodarone Glucuronide (3-Hydroxy_MDEA_Glc) (M15) [periplasm] + H+ [periplasm] -> 3-Hydroxy N-Desethylamiodarone Glucuronide (3-Hydroxy_MDEA_Glc) (M15) [cytosol] + H+ [cytosol]. Glucuronate transport in via proton symport 3-Hydroxy N-Desethylamiodarone Glucuronide (3-Hydroxy_MDEA_Glc) (M15), periplasmatic, no gene assigned.
- 3-Hydroxy N-Desethylamiodarone (3-Hydroxy_MDEA) (M8) [cytosol] -> 3-Hydroxy N-Desethylamiodarone (3-Hydroxy_MDEA) (M8) [periplasm]. beta-glucuronidase reaction product export 3-Hydroxy N-Desethylamiodarone (3-Hydroxy_MDEA) (M8), periplasmatic, no gene assigned.
- 3-Hydroxy N-Desethylamiodarone (3-Hydroxy_MDEA) (M8) [extracellular space] <-> 3-Hydroxy N-Desethylamiodarone (3-Hydroxy_MDEA) (M8) [periplasm]. 3-Hydroxy N-Desethylamiodarone (3-Hydroxy_MDEA) (M8) diffusion extracellular to periplasm, no gene assigned.
- 3-Hydroxymorphinan O-Glucuronide [extracellular space] <-> 3-Hydroxymorphinan O-Glucuronide [periplasm]. 3-Hydroxymorphinan O-Glucuronide diffusion extracellular to periplasm, no gene assigned.
- 3-Hydroxymorphinan O-Glucuronide [periplasm] + H+ [periplasm] -> 3-Hydroxymorphinan O-Glucuronide [cytosol] + H+ [cytosol]. Glucuronate transport in via proton symport 3-Hydroxymorphinan O-Glucuronide, periplasmatic, no gene assigned.
- 3-Hydroxymorphinan [cytosol] -> 3-Hydroxymorphinan [periplasm]. beta-glucuronidase reaction product export 3-Hydroxymorphinan, periplasmatic, no gene assigned.
- 3-Hydroxymorphinan [extracellular space] <-> 3-Hydroxymorphinan [periplasm]. 3-Hydroxymorphinan diffusion extracellular to periplasm, no gene assigned.
- 4-Aminobutanoate [extracellular space] <-> 4-Aminobutanoate [periplasm]. 4-Aminobutanoate diffusion extracellular to periplasm, no gene assigned.
- 4-Aminobutanoate [periplasm] + H+ [periplasm] -> 4-Aminobutanoate [cytosol] + H+ [cytosol]. 4-aminobutyrate reversible transport in via proton symport, irreversible, periplasmatic, no gene assigned.
- 4-Aminobutanoate [cytosol] + L-glutamate [periplasm] <-> 4-Aminobutanoate [periplasm] + L-glutamate [cytosol]. 4-aminobutyrate/glutamate antiport, periplasmatic, no gene assigned.
- 4-Aminobenzoate [extracellular space] <-> 4-Aminobenzoate [periplasm]. 4-Aminobenzoate diffusion extracellular to periplasm, no gene assigned.
- 4-Aminobenzoate [periplasm] + H+ [periplasm] -> 4-Aminobenzoate [cytosol] + H+ [cytosol]. 4-aminobenzoic acid transport via proton symport, periplasmatic, no gene assigned.
- 4-Dehydroxytempol 1-O-Glucuronide [extracellular space] <-> 4-Dehydroxytempol 1-O-Glucuronide [periplasm]. 4-Dehydroxytempol 1-O-Glucuronide diffusion extracellular to periplasm, no gene assigned.
- 4-Dehydroxytempol 1-O-Glucuronide [periplasm] + H+ [periplasm] -> 4-Dehydroxytempol 1-O-Glucuronide [cytosol] + H+ [cytosol]. Glucuronate transport in via proton symport 4-Dehydroxytempol 1-O-Glucuronide, periplasmatic, no gene assigned.
- 4-Dehydroxytempol [cytosol] -> 4-Dehydroxytempol [periplasm]. beta-glucuronidase reaction product export 4-Dehydroxytempol, periplasmatic, no gene assigned.
- 4-Dehydroxytempol [extracellular space] <-> 4-Dehydroxytempol [periplasm]. 4-Dehydroxytempol diffusion extracellular to periplasm, no gene assigned.
- 4-OH-midazolam-glucuronide [extracellular space] <-> 4-OH-midazolam-glucuronide [periplasm]. 4-OH-midazolam-glucuronide diffusion extracellular to periplasm, no gene assigned.
- 4-OH-midazolam-glucuronide [periplasm] + H+ [periplasm] -> 4-OH-midazolam-glucuronide [cytosol] + H+ [cytosol]. Glucuronate transport in via proton symport 4-OH-midazolam-glucuronide, periplasmatic, no gene assigned.
- (4-hydroxyphenyl)acetaldehyde [extracellular space] <-> (4-hydroxyphenyl)acetaldehyde [periplasm]. (4-hydroxyphenyl)acetaldehyde diffusion extracellular to periplasm, no gene assigned.
- (4-hydroxyphenyl)acetaldehyde [periplasm] + H+ [periplasm] <-> (4-hydroxyphenyl)acetaldehyde [cytosol] + H+ [cytosol]. (4-hydroxyphenyl)acetaldehyde transport in via proton symport reversible, periplasmatic, no gene assigned.
- 4-OH-midazolam [cytosol] -> 4-OH-midazolam [periplasm]. beta-glucuronidase reaction product export 4-OH-midazolam, periplasmatic, no gene assigned.
- 4-OH-midazolam [extracellular space] <-> 4-OH-midazolam [periplasm]. 4-OH-midazolam diffusion extracellular to periplasm, no gene assigned.
- 4-Hydroxydiclofenac Glucuronide [extracellular space] <-> 4-Hydroxydiclofenac Glucuronide [periplasm]. 4-Hydroxydiclofenac Glucuronide diffusion extracellular to periplasm, no gene assigned.
- 4-Hydroxydiclofenac Glucuronide [periplasm] + H+ [periplasm] -> 4-Hydroxydiclofenac Glucuronide [cytosol] + H+ [cytosol]. Glucuronate transport in via proton symport 4-Hydroxydiclofenac Glucuronide, periplasmatic, no gene assigned.
- 4-Hydroxydiclofenac [cytosol] -> 4-Hydroxydiclofenac [periplasm]. beta-glucuronidase reaction product export 4-Hydroxydiclofenac, periplasmatic, no gene assigned.
- 4-Hydroxydiclofenac [extracellular space] <-> 4-Hydroxydiclofenac [periplasm]. 4-Hydroxydiclofenac diffusion extracellular to periplasm, no gene assigned.
- 4-Hydroxybenzyl Ketoprofen Glucuronide [extracellular space] <-> 4-Hydroxybenzyl Ketoprofen Glucuronide [periplasm]. 4-Hydroxybenzyl Ketoprofen Glucuronide diffusion extracellular to periplasm, no gene assigned.
- 4-Hydroxybenzyl Ketoprofen Glucuronide [periplasm] + H+ [periplasm] -> 4-Hydroxybenzyl Ketoprofen Glucuronide [cytosol] + H+ [cytosol]. Glucuronate transport in via proton symport 4-Hydroxybenzyl Ketoprofen Glucuronide, periplasmatic, no gene assigned.
- 4-Hydroxybenzyl Ketoprofen [cytosol] -> 4-Hydroxybenzyl Ketoprofen [periplasm]. beta-glucuronidase reaction product export 4-Hydroxybenzyl Ketoprofen, periplasmatic, no gene assigned.
- 4-Hydroxybenzyl Ketoprofen [extracellular space] <-> 4-Hydroxybenzyl Ketoprofen [periplasm]. 4-Hydroxybenzyl Ketoprofen diffusion extracellular to periplasm, no gene assigned.
- 4-Hydroxy Levamisole Glucuronide [extracellular space] <-> 4-Hydroxy Levamisole Glucuronide [periplasm]. 4-Hydroxy Levamisole Glucuronide diffusion extracellular to periplasm, no gene assigned.
- 4-Hydroxy Levamisole Glucuronide [periplasm] + H+ [periplasm] -> 4-Hydroxy Levamisole Glucuronide [cytosol] + H+ [cytosol]. Glucuronate transport in via proton symport 4-Hydroxy Levamisole Glucuronide, periplasmatic, no gene assigned.
- 4-Hydroxy Levamisole (M1) [cytosol] -> 4-Hydroxy Levamisole (M1) [periplasm]. beta-glucuronidase reaction product export 4-Hydroxy Levamisole (M1), periplasmatic, no gene assigned.
- 4-Hydroxy Levamisole (M1) [extracellular space] <-> 4-Hydroxy Levamisole (M1) [periplasm]. 4-Hydroxy Levamisole (M1) diffusion extracellular to periplasm, no gene assigned.
- 4-Hydroxymethamphetamine Glucuronide [extracellular space] <-> 4-Hydroxymethamphetamine Glucuronide [periplasm]. 4-Hydroxymethamphetamine Glucuronide diffusion extracellular to periplasm, no gene assigned.
- 4-Hydroxymethamphetamine Glucuronide [periplasm] + H+ [periplasm] -> 4-Hydroxymethamphetamine Glucuronide [cytosol] + H+ [cytosol]. Glucuronate transport in via proton symport 4-Hydroxymethamphetamine Glucuronide, periplasmatic, no gene assigned.
- 4-Hydroxymethamphetamine [cytosol] -> 4-Hydroxymethamphetamine [periplasm]. beta-glucuronidase reaction product export 4-Hydroxymethamphetamine, periplasmatic, no gene assigned.
- 4-Hydroxymethamphetamine [extracellular space] <-> 4-Hydroxymethamphetamine [periplasm]. 4-Hydroxymethamphetamine diffusion extracellular to periplasm, no gene assigned.
- 4-Hydroxypropranolol Glucuronide [extracellular space] <-> 4-Hydroxypropranolol Glucuronide [periplasm]. 4-Hydroxypropranolol Glucuronide diffusion extracellular to periplasm, no gene assigned.
- 4-Hydroxypropranolol Glucuronide [periplasm] + H+ [periplasm] -> 4-Hydroxypropranolol Glucuronide [cytosol] + H+ [cytosol]. Glucuronate transport in via proton symport 4-Hydroxypropranolol Glucuronide, periplasmatic, no gene assigned.
- 4-Hydroxypropanolol [cytosol] -> 4-Hydroxypropanolol [periplasm]. beta-glucuronidase reaction product export 4-Hydroxypropanolol, periplasmatic, no gene assigned.
- 4-Hydroxypropanolol [extracellular space] <-> 4-Hydroxypropanolol [periplasm]. 4-Hydroxypropanolol diffusion extracellular to periplasm, no gene assigned.
- 4-Hydroxy Triazolam Glucuronide [extracellular space] <-> 4-Hydroxy Triazolam Glucuronide [periplasm]. 4-Hydroxy Triazolam Glucuronide diffusion extracellular to periplasm, no gene assigned.
- 4-Hydroxy Triazolam Glucuronide [periplasm] + H+ [periplasm] -> 4-Hydroxy Triazolam Glucuronide [cytosol] + H+ [cytosol]. Glucuronate transport in via proton symport 4-Hydroxy Triazolam Glucuronide, periplasmatic, no gene assigned.
- 4-Hydroxytriazolam [cytosol] -> 4-Hydroxytriazolam [periplasm]. beta-glucuronidase reaction product export 4-Hydroxytriazolam, periplasmatic, no gene assigned.
- 4-Hydroxytriazolam [extracellular space] <-> 4-Hydroxytriazolam [periplasm]. 4-Hydroxytriazolam diffusion extracellular to periplasm, no gene assigned.
- 4-Hydroxyvoriconazole Glucuronide [extracellular space] <-> 4-Hydroxyvoriconazole Glucuronide [periplasm]. 4-Hydroxyvoriconazole Glucuronide diffusion extracellular to periplasm, no gene assigned.
- 4-Hydroxyvoriconazole Glucuronide [periplasm] + H+ [periplasm] -> 4-Hydroxyvoriconazole Glucuronide [cytosol] + H+ [cytosol]. Glucuronate transport in via proton symport 4-Hydroxyvoriconazole Glucuronide, periplasmatic, no gene assigned.
- 4-Hydroxyvoriconazole [cytosol] -> 4-Hydroxyvoriconazole [periplasm]. beta-glucuronidase reaction product export 4-Hydroxyvoriconazole, periplasmatic, no gene assigned.
- 4-Hydroxyvoriconazole [extracellular space] <-> 4-Hydroxyvoriconazole [periplasm]. 4-Hydroxyvoriconazole diffusion extracellular to periplasm, no gene assigned.
- 5-Aminosalicylic Acid (Mesalamine) [extracellular space] <-> 5-Aminosalicylic Acid (Mesalamine) [periplasm]. 5-aminosalicylic acid (Mesalamine) diffusion extracellular to periplasm, no gene assigned.
- 5-Aminosalicylic Acid (Mesalamine) [periplasm] <-> 5-Aminosalicylic Acid (Mesalamine) [cytosol]. 5-aminosalicylic acid permease, periplasmatic, no gene assigned.
- 5-Fluorouracil [extracellular space] <-> 5-Fluorouracil [periplasm]. 5-Fluorouracil diffusion extracellular to periplasm, no gene assigned.
- 5-Fluorouracil [periplasm] <-> 5-Fluorouracil [cytosol]. 5-Fluorouracil transport via Faciliated Diffusion, periplasmatic, no gene assigned.
- 5-Methyltetrahydrofolate [extracellular space] <-> 5-Methyltetrahydrofolate [periplasm]. 5-Methyltetrahydrofolate diffusion extracellular to periplasm, no gene assigned.
- 5-hydroxy-fluvastatin-glucuronide [extracellular space] <-> 5-hydroxy-fluvastatin-glucuronide [periplasm]. 5-hydroxy-fluvastatin-glucuronide diffusion extracellular to periplasm, no gene assigned.
- 5-hydroxy-fluvastatin-glucuronide [periplasm] + H+ [periplasm] -> 5-hydroxy-fluvastatin-glucuronide [cytosol] + H+ [cytosol]. Glucuronate transport in via proton symport 5-hydroxy-fluvastatin-glucuronide, periplasmatic, no gene assigned.
- 5-hydroxy-fluvastatin [cytosol] -> 5-hydroxy-fluvastatin [periplasm]. beta-glucuronidase reaction product export 5-hydroxy-fluvastatin, periplasmatic, no gene assigned.
- 5-hydroxy-fluvastatin [extracellular space] <-> 5-hydroxy-fluvastatin [periplasm]. 5-hydroxy-fluvastatin diffusion extracellular to periplasm, no gene assigned.
- 5-Hydroxy-Sulfapyridine-O-Glucuronide [extracellular space] <-> 5-Hydroxy-Sulfapyridine-O-Glucuronide [periplasm]. 5-Hydroxy-Sulfapyridine-O-Glucuronide diffusion extracellular to periplasm, no gene assigned.
- 5-Hydroxy-Sulfapyridine-O-Glucuronide [periplasm] + H+ [periplasm] -> 5-Hydroxy-Sulfapyridine-O-Glucuronide [cytosol] + H+ [cytosol]. Glucuronate transport in via proton symport 5-Hydroxy-Sulfapyridine-O-Glucuronide, periplasmatic, no gene assigned.
- 5-Hydroxy-Sulfapyridine [cytosol] -> 5-Hydroxy-Sulfapyridine [periplasm]. beta-glucuronidase reaction product export 5-Hydroxy-Sulfapyridine, periplasmatic, no gene assigned.
- 5-Hydroxy-Sulfapyridine [extracellular space] <-> 5-Hydroxy-Sulfapyridine [periplasm]. 5-Hydroxy-Sulfapyridine diffusion extracellular to periplasm, no gene assigned.
- 6-beta-OH-gliclazide-glucuronide [extracellular space] <-> 6-beta-OH-gliclazide-glucuronide [periplasm]. 6-beta-OH-gliclazide-glucuronide diffusion extracellular to periplasm, no gene assigned.
- 6-beta-OH-gliclazide-glucuronide [periplasm] + H+ [periplasm] -> 6-beta-OH-gliclazide-glucuronide [cytosol] + H+ [cytosol]. Glucuronate transport in via proton symport 6-beta-OH-gliclazide-glucuronide, periplasmatic, no gene assigned.
- 6-beta-OH-gliclazide [cytosol] -> 6-beta-OH-gliclazide [periplasm]. beta-glucuronidase reaction product export 6-beta-OH-gliclazide, periplasmatic, no gene assigned.
- 6-beta-OH-gliclazide [extracellular space] <-> 6-beta-OH-gliclazide [periplasm]. 6-beta-OH-gliclazide diffusion extracellular to periplasm, no gene assigned.
- 6-hydroxy-fluvastatin-glucuronide [extracellular space] <-> 6-hydroxy-fluvastatin-glucuronide [periplasm]. 6-hydroxy-fluvastatin-glucuronide diffusion extracellular to periplasm, no gene assigned.
- 6-hydroxy-fluvastatin-glucuronide [periplasm] + H+ [periplasm] -> 6-hydroxy-fluvastatin-glucuronide [cytosol] + H+ [cytosol]. Glucuronate transport in via proton symport 6-hydroxy-fluvastatin-glucuronide, periplasmatic, no gene assigned.
- 6-hydroxy-fluvastatin [cytosol] -> 6-hydroxy-fluvastatin [periplasm]. beta-glucuronidase reaction product export 6-hydroxy-fluvastatin, periplasmatic, no gene assigned.
- 6-hydroxy-fluvastatin [extracellular space] <-> 6-hydroxy-fluvastatin [periplasm]. 6-hydroxy-fluvastatin diffusion extracellular to periplasm, no gene assigned.
- 7-Aminoclonazepam [extracellular space] <-> 7-Aminoclonazepam [periplasm]. 7-Aminoclonazepam diffusion extracellular to periplasm, no gene assigned.
- 7-beta-OH-gliclazide-glucuronide [extracellular space] <-> 7-beta-OH-gliclazide-glucuronide [periplasm]. 7-beta-OH-gliclazide-glucuronide diffusion extracellular to periplasm, no gene assigned.
- 7-beta-OH-gliclazide-glucuronide [periplasm] + H+ [periplasm] -> 7-beta-OH-gliclazide-glucuronide [cytosol] + H+ [cytosol]. Glucuronate transport in via proton symport (in),7-beta-OH-gliclazide-glucuronide, periplasmatic, no gene assigned.
- 7-beta-OH-gliclazide [cytosol] -> 7-beta-OH-gliclazide [periplasm]. beta-glucuronidase reaction product export,7-beta-OH-gliclazide, periplasmatic, no gene assigned.
- 7-beta-OH-gliclazide [extracellular space] <-> 7-beta-OH-gliclazide [periplasm]. 7-beta-OH-gliclazide diffusion extracellular to periplasm, no gene assigned.
- 7-Dehydrochenodeoxycholate [extracellular space] <-> 7-Dehydrochenodeoxycholate [periplasm]. 7-Dehydrochenodeoxycholate diffusion extracellular to periplasm, no gene assigned.
- 3alpha,12alpha-Dihydroxy-7-oxo-5beta-cholanate [extracellular space] <-> 3alpha,12alpha-Dihydroxy-7-oxo-5beta-cholanate [periplasm]. 3alpha,12alpha-Dihydroxy-7-oxo-5beta-cholanate diffusion extracellular to periplasm, no gene assigned.
- 3alpha,12alpha-Dihydroxy-7-oxo-5beta-cholanate [periplasm] + H+ [periplasm] <-> 3alpha,12alpha-Dihydroxy-7-oxo-5beta-cholanate [cytosol] + H+ [cytosol]. Bile acid transport, 7-Dehydrocholate, periplasmatic, no gene assigned.
- 7-hydroxy-Efavirenz Glucuronide [extracellular space] <-> 7-hydroxy-Efavirenz Glucuronide [periplasm]. 7-hydroxy-Efavirenz Glucuronide diffusion extracellular to periplasm, no gene assigned.
- 7-hydroxy-Efavirenz Glucuronide [periplasm] + H+ [periplasm] -> 7-hydroxy-Efavirenz Glucuronide [cytosol] + H+ [cytosol]. Glucuronate transport in via proton symport 7-hydroxy-Efavirenz Glucuronide, periplasmatic, no gene assigned.
- 7-hydroxy-Efavirenz [cytosol] -> 7-hydroxy-Efavirenz [periplasm]. beta-glucuronidase reaction product export 7-hydroxy-Efavirenz, periplasmatic, no gene assigned.
- 7-hydroxy-Efavirenz [extracellular space] <-> 7-hydroxy-Efavirenz [periplasm]. 7-hydroxy-Efavirenz diffusion extracellular to periplasm, no gene assigned.
- 8,14-Dihydroxyefavirenz Glucuronide [extracellular space] <-> 8,14-Dihydroxyefavirenz Glucuronide [periplasm]. 8,14-Dihydroxyefavirenz Glucuronide diffusion extracellular to periplasm, no gene assigned.
- 8,14-Dihydroxyefavirenz Glucuronide [periplasm] + H+ [periplasm] -> 8,14-Dihydroxyefavirenz Glucuronide [cytosol] + H+ [cytosol]. Glucuronate transport in via proton symport 8 14-Dihydroxyefavirenz Glucuronide, periplasmatic, no gene assigned.
- 8,14-Dihydroxyefavirenz [cytosol] -> 8,14-Dihydroxyefavirenz [periplasm]. beta-glucuronidase reaction product export 8 14-Dihydroxyefavirenz, periplasmatic, no gene assigned.
- 8,14-Dihydroxyefavirenz [extracellular space] <-> 8,14-Dihydroxyefavirenz [periplasm]. 8,14-Dihydroxyefavirenz diffusion extracellular to periplasm, no gene assigned.
- 8-hydroxy-Efavirenz Glucuronide [extracellular space] <-> 8-hydroxy-Efavirenz Glucuronide [periplasm]. 8-hydroxy-Efavirenz Glucuronide diffusion extracellular to periplasm, no gene assigned.
- 8-hydroxy-Efavirenz Glucuronide [periplasm] + H+ [periplasm] -> 8-hydroxy-Efavirenz Glucuronide [cytosol] + H+ [cytosol]. Glucuronate transport in via proton symport 8-hydroxy-Efavirenz Glucuronide, periplasmatic, no gene assigned.
- 8-hydroxy-Efavirenz [cytosol] -> 8-hydroxy-Efavirenz [periplasm]. beta-glucuronidase reaction product export 8-hydroxy-Efavirenz, periplasmatic, no gene assigned.
- 8-hydroxy-Efavirenz [extracellular space] <-> 8-hydroxy-Efavirenz [periplasm]. 8-hydroxy-Efavirenz diffusion extracellular to periplasm, no gene assigned.
- N-Acetyl-5-Aminosalicylic Acid [cytosol] <-> N-Acetyl-5-Aminosalicylic Acid [periplasm]. N-Acetyl-5-Aminosalicylic Acid permease, periplasmatic, no gene assigned.
- N-Acetyl-5-Aminosalicylic Acid [extracellular space] <-> N-Acetyl-5-Aminosalicylic Acid [periplasm]. N-Acetyl-5-Aminosalicylic Acid diffusion extracellular to periplasm, no gene assigned.
- Acetoacetate [extracellular space] <-> Acetoacetate [periplasm]. acetoacetate diffusion extracellular to periplasm, no gene assigned.
- Acetoacetate [periplasm] + H+ [periplasm] <-> Acetoacetate [cytosol] + H+ [cytosol]. Acetoacetate Transport via Proton Symport, periplasmatic, no gene assigned.
- Acetaldehyde [extracellular space] <-> Acetaldehyde [periplasm]. acetaldehyde diffusion extracellular to periplasm, no gene assigned.
- Acetaldehyde [periplasm] <-> Acetaldehyde [cytosol]. Acetaldehyde Reversible Transport, periplasmatic, no gene assigned.
- N-acetyl-D-glucosamine [extracellular space] <-> N-acetyl-D-glucosamine [periplasm]. N-acetyl-D-glucosamine diffusion extracellular to periplasm, no gene assigned.
- N-acetyl-D-glucosamine [periplasm] + Phosphoenolpyruvate [cytosol] -> N-acetyl-D-glucosamine 6-phosphate(2-) [cytosol] + Pyruvate [cytosol]. N-Acetyl-D-glucosamine transport via PEP:Pyr PTS, periplasmatic, no gene assigned.
- N-Acetylisoniazid [cytosol] <-> N-Acetylisoniazid [periplasm]. N-Acetylisoniazid permease, periplasmatic, no gene assigned.
- N-Acetylisoniazid [extracellular space] <-> N-Acetylisoniazid [periplasm]. N-Acetylisoniazid diffusion extracellular to periplasm, no gene assigned.
- Acetaminophen glucuronide [extracellular space] <-> Acetaminophen glucuronide [periplasm]. Acetaminophen glucuronide diffusion extracellular to periplasm, no gene assigned.
- Acetaminophen glucuronide [periplasm] + H+ [periplasm] -> Acetaminophen glucuronide [cytosol] + H+ [cytosol]. Glucuronate transport in via proton symport Acetaminophen glucuronide, periplasmatic, no gene assigned.
- Acetaminophen Glucuronide [extracellular space] <-> Acetaminophen Glucuronide [periplasm]. Acetaminophen Glucuronide diffusion extracellular to periplasm, no gene assigned.
- Acetaminophen Glucuronide [periplasm] + H+ [periplasm] -> Acetaminophen Glucuronide [cytosol] + H+ [cytosol]. Glucuronate transport in via proton symport Acetaminophen Glucuronide, periplasmatic, no gene assigned.
- acetaminophen/ paracetamol [cytosol] -> acetaminophen/ paracetamol [periplasm]. beta-glucuronidase reaction product export Acetaminophen, periplasmatic, no gene assigned.
- acetaminophen/ paracetamol [extracellular space] <-> acetaminophen/ paracetamol [periplasm]. acetaminophen/ paracetamol diffusion extracellular to periplasm, no gene assigned.
- Acetyl 4-Aminobenzoylglycine Glucuronide [extracellular space] <-> Acetyl 4-Aminobenzoylglycine Glucuronide [periplasm]. Acetyl 4-Aminobenzoylglycine Glucuronide diffusion extracellular to periplasm, no gene assigned.
- Acetyl 4-Aminobenzoylglycine Glucuronide [periplasm] + H+ [periplasm] -> Acetyl 4-Aminobenzoylglycine Glucuronide [cytosol] + H+ [cytosol]. Glucuronate transport in via proton symport Acetyl 4-Aminobenzoylglycine Glucuronide, periplasmatic, no gene assigned.
- Acetyl 4-Aminobenzoylglycine [cytosol] -> Acetyl 4-Aminobenzoylglycine [periplasm]. beta-glucuronidase reaction product export Acetyl 4-Aminobenzoylglycine, periplasmatic, no gene assigned.
- Acetyl 4-Aminobenzoylglycine [extracellular space] <-> Acetyl 4-Aminobenzoylglycine [periplasm]. Acetyl 4-Aminobenzoylglycine diffusion extracellular to periplasm, no gene assigned.
- Acetate [extracellular space] <-> Acetate [periplasm]. acetate diffusion extracellular to periplasm, no gene assigned.
- Acetate [periplasm] <-> Acetate [cytosol]. acetate transporter, periplasmatic, no gene assigned.
- Adenosine [extracellular space] <-> Adenosine [periplasm]. Adenosine diffusion extracellular to periplasm, no gene assigned.
- Adenosine [periplasm] + H+ [periplasm] <-> Adenosine [cytosol] + H+ [cytosol]. Adenosine Transport Cnt3, periplasmatic, no gene assigned.
- Adenosylcobalamin [extracellular space] <-> Adenosylcobalamin [periplasm]. Adenosylcobalamin diffusion extracellular to periplasm, no gene assigned.
- Adenosylcobalamin [periplasm] + ATP [cytosol] + H2O [cytosol] -> Adenosylcobalamin [cytosol] + ADP [cytosol] + H+ [cytosol] + phosphate [cytosol]. Adenosylcobalamin transport via ABC system, periplasmatic, no gene assigned.